One subsystem of KBase model GCF_001444405.1, a genome-scale metabolic model of Pseudoalteromonas phenolica: 18 reactions and 11 genes.
The model file names no subsystems; reactions are grouped by the subsystem or pathway that their identifiers have in BiGG, VMH, KEGG or MetaCyc, so a group may be only a fragment of its pathway.

reaction | equation | compartment | EC | gene rule | PMID
phosphoenolpyruvate:D-arabinose-5-phosphate C-(1-carboxyvinyl)transferase (phosphate-hydrolysing, 2-carboxy-2-oxoethyl-forming) | H2O + Phosphoenolpyruvate + D-Arabinose5-phosphate -> Phosphate + 3-Deoxy-D-manno-octulosonate8-phosphate | cytosol | 2.5.1.55, 4.1.2.16 | PP2015_RS13405 | -
3-Deoxy-D-manno-octulosonate-8-phosphate 8-phosphohydrolase | H2O + 3-Deoxy-D-manno-octulosonate8-phosphate -> Phosphate + KDO | cytosol | 3.1.3.45 | PP2015_RS01565 | -
CTP:3-deoxy-D-manno-octulosonate cytidylyltransferase | CTP + KDO -> PPi + H+ + CMP-KDO | cytosol | 2.7.7.38 | PP2015_RS08900 | -
CMP-3-deoxy-D-manno-oct-2-ulosonate:lipid IVA 3-deoxy-D-manno-oct-2-ulosonate transferase | CMP-KDO + Lipid IV(A) -> CMP + H+ + KDO-lipid IV(A) | cytosol | 2.4.99.12 | - | -
CMP-3-deoxy-D-manno-oct-2-ulosonate:(KDO)-lipid IVA 3-deoxy-D-manno-oct-2-ulosonate transferase | CMP-KDO + KDO-lipid IV(A) -> CMP + H+ + kdo2-lipid iva | cytosol | 2.4.99.13 | - | -
Endotoxin Synthesis (lauroyl transferase) | kdo2-lipid iva + Dodecanoyl-ACP -> Lauroyl-KDO2-lipid IV(A) + ACP | cytosol | 2.3.1.-, 2.3.1.241 | PP2015_RS12395 | -
Endotoxin Synthesis (myristoyl transferase) | Lauroyl-KDO2-lipid IV(A) + Myristoyl-ACP -> kdo2-lipid a + ACP | cytosol | 2.3.1.- | - | -
(R)-3-Hydroxytetradecanoly-[acyl-carrier-protein]:UDP-N-acetyl-glucosamine 3-O-(3-hydroxytetradecanoyl)transferase | UDP-N-acetylglucosamine + H+ + HMA -> UDP-3-O-(beta-hydroxymyristoyl)-N-acetylglucosamine + ACP | cytosol | 2.3.1.129 | PP2015_RS11655 | -
UDP-3-O-[(3R)-3-hydroxymyristoyl]-N-acetylglucosamine amidohydrolase | H2O + UDP-3-O-(beta-hydroxymyristoyl)-N-acetylglucosamine <-> Acetate + UDP-3-O-(beta-hydroxymyristoyl)-D-glucosamine | cytosol | 3.5.1.108 | PP2015_RS01910 | -
(3R)-3-hydroxymyristoyl-[acyl-carrier protein]:UDP-3-O-[(3R)-3-hydroxymyristoyl]-alpha-D-glucosamine N-acetyltransferase | UDP-3-O-(beta-hydroxymyristoyl)-D-glucosamine + HMA -> UDP-2,3-bis(3-hydroxytetradecanoyl)glucosamine + ACP | cytosol | 2.3.1.191 | PP2015_RS11665 | -
UDP-2,3-bis(3-hydroxytetradecanoyl)glucosamine:2,3-bis-(3-hydroxytetradecanoyl)-alpha-D-glucosaminyl-1-phosphate 2,3-bis(3-hydroxytetradecanoyl)-glucosaminyltransferase | UDP-2,3-bis(3-hydroxytetradecanoyl)glucosamine + Lipid X <-> UDP + Lipid A disaccharide | cytosol | 2.4.1.182 | PP2015_RS11650 | -
ATP:2,3,2',3'-tetrakis(3-hydroxytetradecanoyl)-D-glucosaminyl-beta-D-1,6-glucosaminyl-alpha-phosphate 4-O'-phosphotransferase | ATP + Lipid A disaccharide <-> ADP + H+ + Lipid IV(A) | cytosol | 2.7.1.130 | PP2015_RS08910 | -
UDP-2,3-bis[(3R)-3-hydroxymyristoyl]-alpha-D-glucosamine 2,3-bis[(3R)-3-hydroxymyristoyl]-beta-D-glucosaminyl 1-phosphate phosphohydrolase | H2O + UDP-2,3-bis(3-hydroxytetradecanoyl)glucosamine -> 2 H+ + UMP + Lipid X | cytosol | 3.6.1.54 | PP2015_RS10470 | -
D-glycero-beta-D-manno-heptose-7-phosphate aldose-ketose-isomerase | Sedoheptulose7-phosphate -> D-Glycero-D-manno-heptose7-phosphate | cytosol | 5.3.1.28 | - | -
ATP:D-glycero-beta-D-manno-heptose 7-phosphate 1-phosphotransferase | ATP + D-Glycero-D-manno-heptose7-phosphate -> ADP + H+ + D-Glycero-D-manno-heptose1-7-bisphosphate | cytosol | 2.7.1.167 | - | -
D-glycero-beta-D-manno-heptose 1,7-bisphosphate 7-phosphohydrolase | H2O + D-Glycero-D-manno-heptose1-7-bisphosphate -> Phosphate + D-Glycero-D-manno-heptose1-phosphate | cytosol | 3.1.3.82 | PP2015_RS03645 | -
ATP:D-glycero-beta-D-manno-heptose 1-phosphate adenylyltransferase | ATP + D-Glycero-D-manno-heptose1-phosphate -> PPi + ADP-D-glycero-D-manno-heptose | cytosol | 2.7.7.70 | - | -
ADP-D-glycero-D-manno-heptose 6-epimerase | ADP-D-glycero-D-manno-heptose -> ADP-L-glycero-D-manno-heptose | cytosol | 5.1.3.20 | - | -

Subsystem: Lipopolysaccharide biosynthesis